Others in Bradyrhizobium elkanii USDA 76
Subsystem of AGORA 1.03 Bradyrhizobium elkanii USDA 76, a genome-scale metabolic model of Bradyrhizobium elkanii USDA 76. It holds 3 reactions and 5 genes.

- Malonate + H+ => acetate + CO2 in the cytosol. Malonate decarboxylase, encoded by unknown genes and g.32186.CDS.8793 and unknown gene.
- Ubiquinone-8 + Tricarballylate => cis-Aconitate + Ubiquinol-8 in the cytosol. Tricarballylate oxidase, encoded by g.32186.CDS.67 and g.32186.CDS.289.
- H2O + Peptide-L-methionine + Oxidized thioredoxin <=> Peptide-L-methionine (R)-S-oxide + Reduced thioredoxin in the cytosol. Peptide-methionine thioredoxin-disulfide S-oxidoreductase, encoded by g.32186.CDS.6904 or g.32186.CDS.8661.

Genes: g.32186.CDS.8793, g.32186.CDS.67, g.32186.CDS.289, g.32186.CDS.6904, g.32186.CDS.8661